JB_bin_2_pep (JianfengLiu1/Biohydrogen_GEMs_iMeta): Histidine metabolism
Organism: an organism or community that the file does not name
9 reactions and 8 genes.
The model file names no subsystems; reactions are grouped by the subsystem or pathway that their identifiers have in BiGG, VMH, KEGG or MetaCyc, so a group may be only a fragment of its pathway.

1. Histidinol dehydrogenase, cytosol (HDH), EC 1.1.1.23
   H2O + L-Histidinol + 2 NAD+ -> 3 H+ + L-Histidine + 2 NADH  (cytosol)

2. Phosphoribosylpyrophosphate synthetase (PRPPS), EC 2.7.6.1
   ATP + Alpha-D-Ribose 5-phosphate <-> AMP + H+ + 5-Phospho-alpha-D-ribose 1-diphosphate  (cytosol)

3. ATP phosphoribosyltransferase (ATPPRT), EC 2.4.2.17
   ATP + 5-Phospho-alpha-D-ribose 1-diphosphate -> Diphosphate + 1-(5-Phosphoribosyl)-ATP  (cytosol)
   Genes: JB_bin_2_GM001551

4. Phosphoribosyl-ATP pyrophosphatase (PRATPP), EC 3.6.1.31
   H2O + 1-(5-Phosphoribosyl)-ATP -> H+ + Diphosphate + 1-(5-Phosphoribosyl)-AMP  (cytosol)
   Genes: JB_bin_2_GM000150

5. Phosphoribosyl-AMP cyclohydrolase (PRAMPC), EC 3.5.4.19
   H2O + 1-(5-Phosphoribosyl)-AMP -> 1-(5-Phosphoribosyl)-5-[(5-phosphoribosylamino)methylideneamino]imidazole-4-carboxamide  (cytosol)
   Genes: JB_bin_2_GM000149 or JB_bin_2_GM000150

6. 1-(5-phosphoribosyl)-5-[(5-phosphoribosylamino)methylideneamino)imidazole-4-carboxamide isomerase (PRMICI), EC 5.3.1.16
   1-(5-Phosphoribosyl)-5-[(5-phosphoribosylamino)methylideneamino]imidazole-4-carboxamide <-> 5-[(5-phospho-1-deoxyribulos-1-ylamino)methylideneamino]-1-(5-phosphoribosyl)imidazole-4-carboxamide  (cytosol)
   Genes: JB_bin_2_GM000148

7. Imidazole-glycerol-3-phosphate synthase (IG3PS), EC 2.4.2.-, 4.1.3.-
   L-Glutamine + 5-[(5-phospho-1-deoxyribulos-1-ylamino)methylideneamino]-1-(5-phosphoribosyl)imidazole-4-carboxamide -> 5-Amino-1-(5-Phospho-D-ribosyl)imidazole-4-carboxamide + D-erythro-1-(Imidazol-4-yl)glycerol 3-phosphate + L-Glutamate + H+  (cytosol)
   Genes: JB_bin_2_GM000850 or (JB_bin_2_GM000848 and JB_bin_2_GM000850)

8. Imidazoleglycerol-phosphate dehydratase (IGPDH), EC 4.2.1.19
   D-erythro-1-(Imidazol-4-yl)glycerol 3-phosphate -> H2O + 3-(Imidazol-4-yl)-2-oxopropyl phosphate  (cytosol)
   Genes: JB_bin_2_GM000147

9. Histidinol-phosphate transaminase (HSTPT), EC 2.6.1.9
   L-Glutamate + 3-(Imidazol-4-yl)-2-oxopropyl phosphate -> 2-Oxoglutarate + L-Histidinol phosphate  (cytosol)
   Genes: JB_bin_2_GM000146